Generated from BioCyc Pathway/Genome Database (bernardnguyen/RetSynth): kanosamine biosynthesis II
Organism: an organism or community that the file does not name
5 reactions and 3 genes.

1. kanosamine-6-phosphate phosphohydrolase, EC 3.1.3.92
   D-kanosamine 6-phosphate + H2O → kanosamine + phosphate  (CCO-CYTOSOL)
   Genes: BSU10540

2. kanosamine-6-phosphate:2-oxoglutarate aminotransferase, EC 2.6.1.104
   D-kanosamine 6-phosphate + 2-oxoglutarate ⇌ 3-dehydro-D-glucose 6-phosphate + L-glutamate  (CCO-CYTOSOL)
   Genes: BSU10550

3. D-glucose-6-phosphate:NAD+ oxidoreductase, EC 1.1.1.361
   D-glucopyranose 6-phosphate + NAD+ → 3-dehydro-D-glucose 6-phosphate + NADH + H+  (CCO-CYTOSOL)
   Genes: BSU10530

4. RXN8J2-136-GLC-6-P/NAD//3-oxo-D-glucose-6-phosphate/NADH/PROTON.53., EC 1.1.1.361
   beta-D-glucose 6-phosphate + NAD+ → 3-dehydro-D-glucose 6-phosphate + NADH + H+  (CCO-CYTOSOL)
   Genes: BSU10530

5. RXN8J2-136-ALPHA-GLC-6-P/NAD//3-oxo-D-glucose-6-phosphate/NADH/PROTON.59., EC 1.1.1.361
   alpha-D-glucose 6-phosphate + NAD+ → 3-dehydro-D-glucose 6-phosphate + NADH + H+  (CCO-CYTOSOL)
   Genes: BSU10530

Genes: BSU10540, BSU10550, BSU10530